Organism: Mus musculus
Category: Metabolic

Summary
A triglyceride (TG, triacylglycerol, TAG, or triacylglyceride) is an ester derived from glycerol and three fatty acids. Triglycerides are the main constituents of body fat in humans and other animals, as well as vegetable fat. They are also present in the blood to enable the bidirectional transference of adipose fat and blood glucose from the liver, and are a major component of human skin oils (Wikipedia). De novo biosynthesis of triglycerides is also known as the phosphatidic acid pathway, and it is mainly associated with the liver and adipose tissue. All membrane-localized enzymes are coloured dark green in the image. First, dihydroxyacetone phosphate (or glycerone phosphate) from glycolysis is used by the cytosolic enzyme glycerol-3-phosphate dehydrogenase [NAD(+)] to synthesize sn-glycerol 3-phosphate. Second, the mitochondrial outer membrane enzyme glycerol-3-phosphate acyltransferase esterifies an acyl-group to the sn-1 position of sn-glycerol 3-phosphate to form 1-acyl-sn-glycerol 3-phosphate (lysophosphatidic acid or LPA). The next three steps are localized to the endoplasmic reticulum membrane. The enzyme 1-acyl-sn-glycerol-3-phosphate acyltransferase converts LPA into phosphatidic acid (1,2-diacyl-sn-glycerol 3-phosphate) by esterifying an acyl-group to the sn-2 position of the glycerol backbone. Next, magnesium-dependent phosphatidate phosphatase catalyzes the conversion of phosphatidic acid into diacylglycerol. Last, the enzyme diacylglycerol O-acyltransferase synthesizes triacylglycerol from diacylglycerol and a fatty acyl-CoA.

Reactions and transport
1. NADH + Dihydroxyacetone phosphate + Hydrogen Ion => NAD + Glycerol 3-phosphate; catalyst: Glycerol-3-phosphate dehydrogenase [NAD(+)], cytoplasmic (Gpd1)
2. Anteisoheneicosanoyl-CoA + Glycerol 3-phosphate => Coenzyme A + LPA(a-21:0/0:0); catalyst: Glycerol-3-phosphate acyltransferase 1, mitochondrial (Gpam)
3. Transport: LPA(a-21:0/0:0) [Mitochondrial Outer Membrane] => LPA(a-21:0/0:0) [Endoplasmic Reticulum Membrane]
4. Isopentadecanoyl-CoA + LPA(a-21:0/0:0) => Coenzyme A + PA(a-21:0/i-15:0); catalyst: 1-acyl-sn-glycerol-3-phosphate acyltransferase beta (Agpat2)
5. PA(a-21:0/i-15:0) + Water => DG(a-21:0/i-15:0/0:0) + Phosphate; catalyst: Phosphatidate phosphatase LPIN1 (Lpin1)
6. Isotetracosanoyl-CoA + DG(a-21:0/i-15:0/0:0) => TG(a-21:0/i-15:0/i-24:0) + Coenzyme A; catalyst: Diacylglycerol O-acyltransferase 1 (Dgat1)

Linked pathways
Glycolysis via Dihydroxyacetone phosphate

Proteins
Diacylglycerol O-acyltransferase 1 (Dgat1, Q9Z2A7); Glycerol-3-phosphate acyltransferase 1, mitochondrial (Gpam, Q61586); Phosphatidate phosphatase LPIN1 (Lpin1, Q91ZP3); 1-acyl-sn-glycerol-3-phosphate acyltransferase beta (Agpat2, Q8K3K7); Glycerol-3-phosphate dehydrogenase [NAD(+)], cytoplasmic (Gpd1, P13707)

Metabolites
Anteisoheneicosanoyl-CoA; Coenzyme A; DG(a-21:0/i-15:0/0:0); Dihydroxyacetone phosphate; Glycerol 3-phosphate; Hydrogen Ion; Isopentadecanoyl-CoA; Isotetracosanoyl-CoA; LPA(a-21:0/0:0); NAD; NADH; PA(a-21:0/i-15:0); Phosphate; TG(a-21:0/i-15:0/i-24:0); Water

Pathway: De Novo Triacylglycerol Biosynthesis TG(a-21:0/i-15:0/i-24:0) (SMP0103317, PW104357)